Cardiolipin Biosynthesis CL(12:0(3-OH)/16:1(9Z)/12:0(3-OH)/16:1(9Z)) (SMP0672680)

Organism: Escherichia coli K-12
Category: Metabolite Pathway / Metabolic

Description
Phospholipids are membrane components in E. coli. The major phospholipids of E. coli are phosphatidylethanolamine, phosphatidylglycerol, and cardiolipin. All phospholipids contain sn-glycerol-3-phosphate esterified with fatty acids at the sn-1 and sn-2 positions. The reaction starts from a glycerone phosphate (dihydroxyacetone phosphate) produced in glycolysis. The glycerone phosphate is transformed into an sn-glycerol 3-phosphate (glycerol 3 phosphate) by NADPH-driven glycerol-3-phosphate dehydrogenase. sn-Glycerol 3-phosphate is transformed to a 1-acyl-sn-glycerol 3-phosphate (lysophosphatidic acid). This can be achieved by an sn-glycerol-3-phosphate acyltransferase that interacts either with a long-chain acyl-CoA or with an acyl-[acp]. The 1-acyl-sn-glycerol 3-phosphate is transformed into a 1,2-diacyl-sn-glycerol 3-phosphate (phosphatidic acid) through a 1-acylglycerol-3-phosphate O-acyltransferase. This compound is then converted into a CPD-diacylglycerol through a CTP phosphatidate cytididyltransferase. CPD-diacylglycerol can be transformed either into an L-1-phosphatidylserine or an L-1-phosphatidylglycerol-phosphate through a phosphatidylserine synthase or a phosphatidylglycerophosphate synthase, respectively. The L-1-phosphatidylserine transforms into L-1-phosphatidylethanolamine through a phosphatidylserine decarboxylase. On the other hand, L-1-phosphatidylglycerol-phosphate gets transformed into an L-1-phosphatidyl-glycerol through a phosphatidylglycerophosphatase. These 2 products combine to produce a cardiolipin and an ethanolamine. The L-1 phosphatidyl-glycerol can also interact with cardiolipin synthase resulting in a glycerol and a cardiolipin.

References
PMID 8041620, PMID 9278503, PMID 16738553, PMID 10074094, PMID 6251087, PMID 6997313, PMID 1557036, PMID 2995358, PMID 2002065, PMID 9205837, PMID 3042771, PMID 7610040, PMID 3003065, PMID 8195097, PMID 9097040, PMID 2846511, PMID 8940025